Path2Models BMID000000142028: D-Alanine metabolism
Organism: Escherichia coli O157:H7 (strain TW14359 / EHEC)
2 reactions and 4 genes.
The model assigns no subsystems; reactions are grouped by the KEGG pathway of their KEGG reaction, so a group may be only a fragment of its pathway. Arrows are two-way because the pipeline did not curate directions.

1. D-alanine:D-alanine ligase (ADP-forming), EC 6.3.2.4
   H(+) + D-alanyl-D-alanine + ADP + phosphate <=> 2 D-alanine zwitterion + ATP  (intracellular)
   Genes: ECSP_0095 or ECSP_0441

2. alanine racemase, EC 5.1.1.1
   D-alanine zwitterion <=> L-alanine zwitterion  (intracellular)
   Genes: ECSP_1587 or ECSP_5149

Genes: ECSP_0095, ECSP_0441, ECSP_1587, ECSP_5149